Sphingolipid metabolism in Lacticaseibacillus rhamnosus
Subsystem of Lactobacillus rhamnosus L31 (Tjmoutinho/Lactobacillus), a genome-scale metabolic model of Lacticaseibacillus rhamnosus. It holds 4 reactions and 3 genes.
The model file names no subsystems; reactions are grouped by the subsystem or pathway that their identifiers have in BiGG, VMH, KEGG or MetaCyc, so a group may be only a fragment of its pathway.

- H2O + LacCer ⇌ Galactose + Glucocerebroside in the cytosol. beta-D-Galactosyl-1,4-beta-D-glucosylceramide galactohydrolase (EC 3.2.1.23), encoded by 1390386_._3_._peg_._2390.
- H2O + LacCer ⇌ beta D-Galactose + Glucocerebroside in the cytosol. beta-D-Galactosyl-1,4-beta-D-glucosylceramide galactohydrolase (EC 3.2.1.23), encoded by 1390386_._3_._peg_._2390.
- H2O + Sphingomyelin ⇌ H+ + Ceramide + Phosphocholine in the cytosol. Sphingomyelin cholinephosphohydrolase (EC 3.1.4.12), encoded by 1390386_._3_._peg_._564.
- Neu5Ac + Cerebroside ⇌ H2O + GM4 in the cytosol. Acylneuraminyl hydrolase (EC 3.2.1.18), encoded by 1390386_._3_._peg_._2714.

Genes: 1390386_._3_._peg_._2390, 1390386_._3_._peg_._564, 1390386_._3_._peg_._2714